Nicotinate and nicotinamide metabolism in an organism or community that the file does not name
Subsystem of gapfilled_cpd00008_c0 (C-CoMP-STC/GEM-mit1002), a genome-scale metabolic model of an organism or community that the file does not name. It holds 12 reactions and 15 genes.
The model file names no subsystems; reactions are grouped by the subsystem or pathway that their identifiers have in BiGG, VMH, KEGG or MetaCyc, so a group may be only a fragment of its pathway.

- H2O + NAD → AMP + 2 H+ + Nicotinamide ribonucleotide in the cytosol. NAD+ phosphohydrolase (EC 3.6.1.22, 3.6.1.9), encoded by 3676.
- H2O + Nicotinamide ribonucleotide → Phosphate + N-Ribosylnicotinamide in the cytosol. Nicotinamide ribonucleotide phosphohydrolase (EC 3.1.3.5), encoded by 684.
- H2O + Nicotinamide ribonucleotide ⇌ NH3 + Nicotinate ribonucleotide in the cytosol. Nicotinamide-D-ribonucleotide amidohydrolase (EC 3.5.1.42), encoded by 930.
- H2O + Nicotinate ribonucleotide → Phosphate + Nicotinate D-ribonucleoside in the cytosol. Nicotinate D-ribonucleotide phosphohydrolase (EC 3.1.3.5), encoded by 849 or 498 or 684.
- ATP + Nicotinate ribonucleotide ⇌ PPi + Deamido-NAD in the cytosol. ATP:nicotinamide-nucleotide adenylyltransferase (EC 2.7.7.1, 2.7.7.18), encoded by 1777.
- ATP + NH3 + Deamido-NAD → NAD + PPi + AMP + 2 H+ in the cytosol. deamido-NAD+:ammonia ligase (AMP-forming) (EC 6.3.1.5, 6.3.5.1), encoded by 2637.
- ATP + Nicotinamide ribonucleotide → NAD + PPi in the cytosol. ATP:nicotinamide-nucleotide adenylyltransferase (EC 2.7.7.1, 2.7.7.18), encoded by 1777.
- NAD + NADPH ⇌ NADH + NADP in the cytosol. NADPH:NAD+ oxidoreductase (B-specific) (EC 1.6.1.1, 1.6.1.2, 1.6.1.3), encoded by 3260 or 3786 or 3788 or 3787.
- ATP + NAD → NADP + ADP + H+ in the cytosol. ATP:NAD+ 2'-phosphotransferase (EC 2.7.1.23), encoded by 1392.
- O2 + L-Aspartate → H2O2 + H+ + Iminoaspartate in the cytosol. L-aspartate:oxygen oxidoreductase (EC 1.4.3.16), encoded by 2630.
- Glycerone-phosphate + Iminoaspartate → 2 H2O + Phosphate + Quinolinate in the cytosol. glycerone phosphate:iminosuccinate alkyltransferase (cyclizing) (EC 2.5.1.72), encoded by 1301.
- H+ + PRPP + Quinolinate → CO2 + PPi + Nicotinate ribonucleotide in the cytosol. Nicotinate-nucleotide:pyrophosphate phosphoribosyltransferase (carboxylating) (EC 2.4.2.19), encoded by 2905.